Transport, periplasmatic in Escherichia coli P0299917 1 (part 5 of 6)
Subsystem of AGORA2 Escherichia coli P0299917 1, a genome-scale metabolic model of Escherichia coli P0299917 1, version 2.01. It holds 1144 reactions.

- Menaquinone 8 [extracellular space] <-> Menaquinone 8 [periplasm]. Menaquinone 8 diffusion extracellular to periplasm, no gene assigned.
- Mn2+ [extracellular space] <-> Mn2+ [periplasm]. Mn2+ diffusion extracellular to periplasm, no gene assigned.
- proton [periplasm] + Mn2+ [periplasm] -> proton [cytosol] + Mn2+ [cytosol]. manganese transport in via proton symport, periplasmatic, no gene assigned.
- D-Mannitol [extracellular space] <-> D-Mannitol [periplasm]. D-Mannitol diffusion extracellular to periplasm, no gene assigned.
- D-Mannitol [periplasm] + Phosphoenolpyruvate [cytosol] -> D-Mannitol 1-phosphate [cytosol] + Pyruvate [cytosol]. mannitol transport via PEP:Pyr PTS, periplasmatic, no gene assigned.
- 3-(n-Morpholino)Propanesulfonic Acid [extracellular space] <-> 3-(n-Morpholino)Propanesulfonic Acid [periplasm]. 3-(n-Morpholino)Propanesulfonic Acid diffusion extracellular to periplasm, no gene assigned.
- ATP [cytosol] + Water [cytosol] + 3-(n-Morpholino)Propanesulfonic Acid [periplasm] -> ADP [cytosol] + proton [cytosol] + 3-(n-Morpholino)Propanesulfonic Acid [cytosol] + hydrogenphosphate [cytosol]. MOPS transport via ABC system, periplasmatic, no gene assigned.
- Menaquinone 7 [cytosol] -> Menaquinone 7 [periplasm]. Menaquinone 7 secretion, periplasmatic, no gene assigned.
- Menaquinone 7 [extracellular space] <-> Menaquinone 7 [periplasm]. Menaquinone 7 diffusion extracellular to periplasm, no gene assigned.
- Morphine 3-Glucuronide [extracellular space] <-> Morphine 3-Glucuronide [periplasm]. Morphine 3-Glucuronide diffusion extracellular to periplasm, no gene assigned.
- proton [periplasm] + Morphine 3-Glucuronide [periplasm] -> proton [cytosol] + Morphine 3-Glucuronide [cytosol]. Glucuronate transport in via proton symport Morphine 3-Glucuronide, periplasmatic, no gene assigned.
- Morphine 6-Glucuronide [extracellular space] <-> Morphine 6-Glucuronide [periplasm]. Morphine 6-Glucuronide diffusion extracellular to periplasm, no gene assigned.
- proton [periplasm] + Morphine 6-Glucuronide [periplasm] -> proton [cytosol] + Morphine 6-Glucuronide [cytosol]. Glucuronate transport in via proton symport Morphine 6-Glucuronide, periplasmatic, no gene assigned.
- Morphine [cytosol] -> Morphine [periplasm]. beta-glucuronidase reaction product export Morphine, periplasmatic, no gene assigned.
- Morphine [extracellular space] <-> Morphine [periplasm]. Morphine diffusion extracellular to periplasm, no gene assigned.
- methanesulfonate [extracellular space] <-> methanesulfonate [periplasm]. methanesulfonate diffusion extracellular to periplasm, no gene assigned.
- ATP [cytosol] + Water [cytosol] + methanesulfonate [periplasm] -> ADP [cytosol] + proton [cytosol] + methanesulfonate [cytosol] + hydrogenphosphate [cytosol]. methanesulfonate transport via ABC system (periplasm), periplasmatic, no gene assigned.
- 5-Methyltetrahydrofolate [cytosol] -> 5-Methyltetrahydrofolate [periplasm]. Transport of Thf, Extracellular , periplasmatic, no gene assigned.
- Metronidazole Beta-D-Glucuronide [extracellular space] <-> Metronidazole Beta-D-Glucuronide [periplasm]. Metronidazole Beta-D-Glucuronide diffusion extracellular to periplasm, no gene assigned.
- proton [periplasm] + Metronidazole Beta-D-Glucuronide [periplasm] -> proton [cytosol] + Metronidazole Beta-D-Glucuronide [cytosol]. Glucuronate transport in via proton symport Metronidazole Beta-D-Glucuronide, periplasmatic, no gene assigned.
- Metronidazole [cytosol] -> Metronidazole [periplasm]. beta-glucuronidase reaction product export Metronidazole, periplasmatic, no gene assigned.
- Metronidazole [extracellular space] <-> Metronidazole [periplasm]. Metronidazole diffusion extracellular to periplasm, no gene assigned.
- Sodium [extracellular space] <-> Sodium [periplasm]. Sodium diffusion extracellular to periplasm, no gene assigned.
- proton [cytosol] + Nicotinate [cytosol] <-> proton [periplasm] + Nicotinate [periplasm]. Nicotinic acid transport by proton symport reversible, periplasmatic, no gene assigned.
- Nicotinate [extracellular space] <-> Nicotinate [periplasm]. Nicotinate diffusion extracellular to periplasm, no gene assigned.
- proton [periplasm] + Sodium [cytosol] <-> proton [cytosol] + Sodium [periplasm]. Sodium Proton Antiporter (H:Na Is 1:1), periplasmatic, no gene assigned.
- proton [cytosol] + Nicotinamide [cytosol] <-> proton [periplasm] + Nicotinamide [periplasm]. Nicotinamide transport by proton symport reversible, periplasmatic, no gene assigned.
- Nicotinamide [extracellular space] <-> Nicotinamide [periplasm]. Nicotinamide diffusion extracellular to periplasm, no gene assigned.
- Nitrosochloramphenicol [extracellular space] <-> Nitrosochloramphenicol [periplasm]. Nitrosochloramphenicol diffusion extracellular to periplasm, no gene assigned.
- Ammonium [periplasm] <-> Ammonium [cytosol]. Transport of Ammonium ion, periplasmatic, no gene assigned.
- Ammonium [extracellular space] <-> Ammonium [periplasm]. Ammonium diffusion extracellular to periplasm, no gene assigned.
- NMN [extracellular space] <-> NMN [periplasm]. NMN diffusion extracellular to periplasm, no gene assigned.
- NMN [periplasm] -> NMN [cytosol]. NMN permease, periplasmatic, no gene assigned.
- Nitrite [extracellular space] <-> Nitrite [periplasm]. Nitrite diffusion extracellular to periplasm, no gene assigned.
- proton [periplasm] + Nitrite [periplasm] -> proton [cytosol] + Nitrite [cytosol]. nitrite transport in via proton symport, irreversible, periplasmatic, no gene assigned.
- Nitrite [cytosol] + Nitrate [periplasm] -> Nitrite [periplasm] + Nitrate [cytosol]. nitrate transport in via nitrite antiport, periplasmatic, no gene assigned.
- Nitrate [extracellular space] <-> Nitrate [periplasm]. Nitrate diffusion extracellular to periplasm, no gene assigned.
- ATP [cytosol] + Water [cytosol] + Nitrate [periplasm] -> ADP [cytosol] + proton [cytosol] + Nitrate [cytosol] + hydrogenphosphate [cytosol]. nitrate transport via ABC system, periplasmatic (EC 3.6.3.26), no gene assigned.
- Nisoldipine (M5) Glucuronide [extracellular space] <-> Nisoldipine (M5) Glucuronide [periplasm]. Nisoldipine (M5) Glucuronide diffusion extracellular to periplasm, no gene assigned.
- proton [periplasm] + Nisoldipine (M5) Glucuronide [periplasm] -> proton [cytosol] + Nisoldipine (M5) Glucuronide [cytosol]. Glucuronate transport in via proton symport Nisoldipine (M5) Glucuronide, periplasmatic, no gene assigned.
- Nisoldipine (M5) [cytosol] -> Nisoldipine (M5) [periplasm]. beta-glucuronidase reaction product export Nisoldipine (M5), periplasmatic, no gene assigned.
- Nisoldipine (M5) [extracellular space] <-> Nisoldipine (M5) [periplasm]. Nisoldipine (M5) diffusion extracellular to periplasm, no gene assigned.
- Norverapamil Glucuronide [extracellular space] <-> Norverapamil Glucuronide [periplasm]. Norverapamil Glucuronide diffusion extracellular to periplasm, no gene assigned.
- proton [periplasm] + Norverapamil Glucuronide [periplasm] -> proton [cytosol] + Norverapamil Glucuronide [cytosol]. Glucuronate transport in via proton symport Norverapamil Glucuronide, periplasmatic, no gene assigned.
- Norverapamil [extracellular space] <-> Norverapamil [periplasm]. Norverapamil diffusion extracellular to periplasm, no gene assigned.
- Nitrazepam, Benzalin, Neozepam [extracellular space] <-> Nitrazepam, Benzalin, Neozepam [periplasm]. Nitrazepam, Benzalin, Neozepam diffusion extracellular to periplasm, no gene assigned.
- N-Hydroxylated Phenacetin Glucuronide [extracellular space] <-> N-Hydroxylated Phenacetin Glucuronide [periplasm]. N-Hydroxylated Phenacetin Glucuronide diffusion extracellular to periplasm, no gene assigned.
- N-Hydroxylated Phenacetin Glucuronide [periplasm] + proton [periplasm] -> N-Hydroxylated Phenacetin Glucuronide [cytosol] + proton [cytosol]. Glucuronate transport in via proton symport N-Hydroxylated Phenacetin Glucuronide, periplasmatic, no gene assigned.
- N-Hydroxylated Phenacetin [cytosol] -> N-Hydroxylated Phenacetin [periplasm]. beta-glucuronidase reaction product export N-Hydroxylated Phenacetin, periplasmatic, no gene assigned.
- N-Hydroxylated Phenacetin [extracellular space] <-> N-Hydroxylated Phenacetin [periplasm]. N-Hydroxylated Phenacetin diffusion extracellular to periplasm, no gene assigned.
- O2 [periplasm] -> O2 [cytosol]. O2 transport in via diffusion, periplasmatic, no gene assigned.
- O2 [extracellular space] <-> O2 [periplasm]. O2 diffusion extracellular to periplasm, no gene assigned.
- octadecanoate (n-C18:0) [extracellular space] <-> octadecanoate (n-C18:0) [periplasm]. octadecanoate (n-C18:0) diffusion extracellular to periplasm, no gene assigned.
- proton [periplasm] + octadecanoate (n-C18:0) [periplasm] -> proton [cytosol] + octadecanoate (n-C18:0) [cytosol]. Octadecanoate transport via proton symport, periplasmatic, no gene assigned.
- O-Desmethylepigalantamine Glucuronide [extracellular space] <-> O-Desmethylepigalantamine Glucuronide [periplasm]. O-Desmethylepigalantamine Glucuronide diffusion extracellular to periplasm, no gene assigned.
- proton [periplasm] + O-Desmethylepigalantamine Glucuronide [periplasm] -> proton [cytosol] + O-Desmethylepigalantamine Glucuronide [cytosol]. Glucuronate transport in via proton symport O-Desmethylepigalantamine Glucuronide, periplasmatic, no gene assigned.
- O-Desmethylepigalantamine [cytosol] -> O-Desmethylepigalantamine [periplasm]. beta-glucuronidase reaction product export O-Desmethylepigalantamine, periplasmatic, no gene assigned.
- O-Desmethylepigalantamine [extracellular space] <-> O-Desmethylepigalantamine [periplasm]. O-Desmethylepigalantamine diffusion extracellular to periplasm, no gene assigned.
- O-Desmethylgalantamine Glucuronide [extracellular space] <-> O-Desmethylgalantamine Glucuronide [periplasm]. O-Desmethylgalantamine Glucuronide diffusion extracellular to periplasm, no gene assigned.
- proton [periplasm] + O-Desmethylgalantamine Glucuronide [periplasm] -> proton [cytosol] + O-Desmethylgalantamine Glucuronide [cytosol]. Glucuronate transport in via proton symport O-Desmethylgalantamine Glucuronide, periplasmatic, no gene assigned.
- O-Desmethylgalantamine [cytosol] -> O-Desmethylgalantamine [periplasm]. beta-glucuronidase reaction product export O-Desmethylgalantamine, periplasmatic, no gene assigned.
- O-Desmethylgalantamine [extracellular space] <-> O-Desmethylgalantamine [periplasm]. O-Desmethylgalantamine diffusion extracellular to periplasm, no gene assigned.
- Etravarine Monohydroxylated Glucuronide (M7) [extracellular space] <-> Etravarine Monohydroxylated Glucuronide (M7) [periplasm]. Etravarine Monohydroxylated Glucuronide (M7) diffusion extracellular to periplasm, no gene assigned.
- proton [periplasm] + Etravarine Monohydroxylated Glucuronide (M7) [periplasm] -> proton [cytosol] + Etravarine Monohydroxylated Glucuronide (M7) [cytosol]. Glucuronate transport in via proton symport Etravarine Monohydroxylated Glucuronide (M7), periplasmatic, no gene assigned.
- Etravarine Monohydroxylated (M1, M2, M3) [cytosol] -> Etravarine Monohydroxylated (M1, M2, M3) [periplasm]. beta-glucuronidase reaction product export Etravarine Monohydroxylated (M1  M2  M3), periplasmatic, no gene assigned.
- Etravarine Monohydroxylated (M1, M2, M3) [extracellular space] <-> Etravarine Monohydroxylated (M1, M2, M3) [periplasm]. Etravarine Monohydroxylated (M1, M2, M3) diffusion extracellular to periplasm, no gene assigned.
- Phenobarbital O-Glucuronide [extracellular space] <-> Phenobarbital O-Glucuronide [periplasm]. Phenobarbital O-Glucuronide diffusion extracellular to periplasm, no gene assigned.
- proton [periplasm] + Phenobarbital O-Glucuronide [periplasm] -> proton [cytosol] + Phenobarbital O-Glucuronide [cytosol]. Glucuronate transport in via proton symport Phenobarbital O-Glucuronide, periplasmatic, no gene assigned.
- P-Hydroxyphenobarbital [cytosol] -> P-Hydroxyphenobarbital [periplasm]. beta-glucuronidase reaction product export P-Hydroxyphenobarbital, periplasmatic, no gene assigned.
- P-Hydroxyphenobarbital [extracellular space] <-> P-Hydroxyphenobarbital [periplasm]. P-Hydroxyphenobarbital diffusion extracellular to periplasm, no gene assigned.
- phenylacetate [extracellular space] <-> phenylacetate [periplasm]. phenylacetate diffusion extracellular to periplasm, no gene assigned.
- proton [periplasm] + phenylacetate [periplasm] <-> proton [cytosol] + phenylacetate [cytosol]. phenylacetate transport in via proton symporter, periplasmatic, no gene assigned.
- Lead [extracellular space] <-> Lead [periplasm]. Lead diffusion extracellular to periplasm, no gene assigned.
- ATP [cytosol] + Water [cytosol] + Lead [cytosol] -> ADP [cytosol] + proton [cytosol] + Lead [periplasm] + hydrogenphosphate [cytosol]. Lead (Pb+2) ABC transporter, periplasmatic, no gene assigned.
- p-Cresol [extracellular space] <-> p-Cresol [periplasm]. p-Cresol diffusion extracellular to periplasm, no gene assigned.
- proton [periplasm] + p-Cresol [periplasm] <-> proton [cytosol] + p-Cresol [cytosol]. p-cresol transport via proton symport, periplasmatic, no gene assigned.
- Protoheme [extracellular space] <-> Protoheme [periplasm]. Protoheme diffusion extracellular to periplasm, no gene assigned.
- ATP [cytosol] + Water [cytosol] + Protoheme [periplasm] -> ADP [cytosol] + proton [cytosol] + Protoheme [cytosol] + hydrogenphosphate [cytosol]. Heme transport via ABC system, periplasmatic, no gene assigned.
- L-phenylalanine [extracellular space] <-> L-phenylalanine [periplasm]. L-phenylalanine diffusion extracellular to periplasm, no gene assigned.
- proton [periplasm] + L-phenylalanine [periplasm] -> proton [cytosol] + L-phenylalanine [cytosol]. L-phenylalanine transport via proton symport, periplasmatic, no gene assigned.
- L-phenylalanine [periplasm] <-> L-phenylalanine [cytosol]. Transport of L-Phenylalanine  via Diffusion, periplasmatic, no gene assigned.
- 3-(3-Hydroxyphenyl)Propionate Glucuronide [extracellular space] <-> 3-(3-Hydroxyphenyl)Propionate Glucuronide [periplasm]. 3-(3-Hydroxyphenyl)Propionate Glucuronide diffusion extracellular to periplasm, no gene assigned.
- proton [periplasm] + 3-(3-Hydroxyphenyl)Propionate Glucuronide [periplasm] -> proton [cytosol] + 3-(3-Hydroxyphenyl)Propionate Glucuronide [cytosol]. Glucuronate transport in via proton symport 3-(3-Hydroxyphenyl)Propionate Glucuronide, periplasmatic, no gene assigned.
- p-hydroxyphenylpropionic acid [cytosol] -> p-hydroxyphenylpropionic acid [periplasm]. beta-glucuronidase reaction product export 3-(3-hydroxyphenyl)propionate, periplasmatic, no gene assigned.
- p-hydroxyphenylpropionic acid [extracellular space] <-> p-hydroxyphenylpropionic acid [periplasm]. p-hydroxyphenylpropionic acid diffusion extracellular to periplasm, no gene assigned.
- Phenacetin Glucuronide [extracellular space] <-> Phenacetin Glucuronide [periplasm]. Phenacetin Glucuronide diffusion extracellular to periplasm, no gene assigned.
- proton [periplasm] + Phenacetin Glucuronide [periplasm] -> proton [cytosol] + Phenacetin Glucuronide [cytosol]. Glucuronate transport in via proton symport Phenacetin Glucuronide, periplasmatic, no gene assigned.
- Pimelate [extracellular space] <-> Pimelate [periplasm]. Pimelate diffusion extracellular to periplasm, no gene assigned.
- Pimelate [periplasm] <-> Pimelate [cytosol]. pimelate transport via diffusion, reversible, periplasmatic, no gene assigned.
- ATP [cytosol] + Water [cytosol] + hydrogenphosphate [periplasm] -> ADP [cytosol] + proton [cytosol] + 2 hydrogenphosphate [cytosol]. phosphate transport via ABC system, periplasmatic, no gene assigned.
- proton [periplasm] + hydrogenphosphate [periplasm] -> proton [cytosol] + hydrogenphosphate [cytosol]. PIt6b irreversible, periplasmatic, no gene assigned.
- 3 Sodium [periplasm] + hydrogenphosphate [periplasm] -> 3 Sodium [cytosol] + hydrogenphosphate [cytosol]. PIt7ir, periplasmatic, no gene assigned.
- hydrogenphosphate [extracellular space] <-> hydrogenphosphate [periplasm]. hydrogenphosphate diffusion extracellular to periplasm, no gene assigned.
- (R)-Pantothenate [extracellular space] <-> (R)-Pantothenate [periplasm]. (R)-Pantothenate diffusion extracellular to periplasm, no gene assigned.
- Sodium [periplasm] + (R)-Pantothenate [periplasm] -> Sodium [cytosol] + (R)-Pantothenate [cytosol]. Pantothenate sodium symporter, periplasmatic, no gene assigned.
- proton [cytosol] + Propionate [cytosol] <-> proton [periplasm] + Propionate [periplasm]. Propionate transport via proton symport reversible, periplasmatic, no gene assigned.
- Propionate [extracellular space] <-> Propionate [periplasm]. propionate diffusion extracellular to periplasm, no gene assigned.
- proton [cytosol] + Diphosphate [cytosol] -> proton [periplasm] + Diphosphate [periplasm]. Diphosphate export via proton symport, periplasmatic, no gene assigned.
- Diphosphate [extracellular space] <-> Diphosphate [periplasm]. Diphosphate diffusion extracellular to periplasm, no gene assigned.
- Phenylpropanoate [extracellular space] <-> Phenylpropanoate [periplasm]. Phenylpropanoate diffusion extracellular to periplasm, no gene assigned.
- proton [periplasm] + Phenylpropanoate [periplasm] <-> proton [cytosol] + Phenylpropanoate [cytosol]. 3-phenylpropionate transport via proton symport, reversible, periplasmatic, no gene assigned.
- Probenecid Acyl Beta-D-Glucuronide [extracellular space] <-> Probenecid Acyl Beta-D-Glucuronide [periplasm]. Probenecid Acyl Beta-D-Glucuronide diffusion extracellular to periplasm, no gene assigned.
- proton [periplasm] + Probenecid Acyl Beta-D-Glucuronide [periplasm] -> proton [cytosol] + Probenecid Acyl Beta-D-Glucuronide [cytosol]. Glucuronate transport in via proton symport Probenecid Acyl Beta-D-Glucuronide, periplasmatic, no gene assigned.
- Probenecid [cytosol] -> Probenecid [periplasm]. beta-glucuronidase reaction product export Probenecid, periplasmatic, no gene assigned.
- Probenecid [extracellular space] <-> Probenecid [periplasm]. Probenecid diffusion extracellular to periplasm, no gene assigned.
- Prontosil Glucuronide [extracellular space] <-> Prontosil Glucuronide [periplasm]. Prontosil Glucuronide diffusion extracellular to periplasm, no gene assigned.
- proton [periplasm] + Prontosil Glucuronide [periplasm] -> proton [cytosol] + Prontosil Glucuronide [cytosol]. Glucuronate transport in via proton symport Prontosil Glucuronide, periplasmatic, no gene assigned.
- Prontosil [cytosol] -> Prontosil [periplasm]. beta-glucuronidase reaction product export Prontosil, periplasmatic, no gene assigned.
- Prontosil [extracellular space] <-> Prontosil [periplasm]. Prontosil diffusion extracellular to periplasm, no gene assigned.
- Propranolol Glucuronide [extracellular space] <-> Propranolol Glucuronide [periplasm]. Propranolol Glucuronide diffusion extracellular to periplasm, no gene assigned.
- proton [periplasm] + Propranolol Glucuronide [periplasm] -> proton [cytosol] + Propranolol Glucuronide [cytosol]. Glucuronate transport in via proton symport Propranolol Glucuronide, periplasmatic, no gene assigned.
- Propranolol [cytosol] -> Propranolol [periplasm]. beta-glucuronidase reaction product export Propranolol, periplasmatic, no gene assigned.
- Propranolol [extracellular space] <-> Propranolol [periplasm]. Propranolol diffusion extracellular to periplasm, no gene assigned.
- L-proline [extracellular space] <-> L-proline [periplasm]. L-proline diffusion extracellular to periplasm, no gene assigned.
- L-proline [periplasm] <-> L-proline [cytosol]. Transport of Proline via Pat4, periplasmatic, no gene assigned.
- ATP [cytosol] + Water [cytosol] + L-proline [periplasm] -> ADP [cytosol] + proton [cytosol] + hydrogenphosphate [cytosol] + L-proline [cytosol]. L-proline transport via ABC system, periplasmatic, no gene assigned.
- proton [periplasm] + L-proline [periplasm] -> proton [cytosol] + L-proline [cytosol]. L proline transport in via proton symport, periplasmatic, no gene assigned.
- Sodium [periplasm] + L-proline [periplasm] -> Sodium [cytosol] + L-proline [cytosol]. Na+/Proline-L Symporter, periplasmatic, no gene assigned.
- Paroxetine Mii Glucuronide [extracellular space] <-> Paroxetine Mii Glucuronide [periplasm]. Paroxetine Mii Glucuronide diffusion extracellular to periplasm, no gene assigned.
- proton [periplasm] + Paroxetine Mii Glucuronide [periplasm] -> proton [cytosol] + Paroxetine Mii Glucuronide [cytosol]. Glucuronate transport in via proton symport Paroxetine Mii Glucuronide, periplasmatic, no gene assigned.
- Paroxetine Mii [cytosol] -> Paroxetine Mii [periplasm]. beta-glucuronidase reaction product export Paroxetine Mii, periplasmatic, no gene assigned.
- Paroxetine Mii [extracellular space] <-> Paroxetine Mii [periplasm]. Paroxetine Mii diffusion extracellular to periplasm, no gene assigned.
- Paroxetine Mi Glucuronide [extracellular space] <-> Paroxetine Mi Glucuronide [periplasm]. Paroxetine Mi Glucuronide diffusion extracellular to periplasm, no gene assigned.
- proton [periplasm] + Paroxetine Mi Glucuronide [periplasm] -> proton [cytosol] + Paroxetine Mi Glucuronide [cytosol]. Glucuronate transport in via proton symport Paroxetine Mi Glucuronide, periplasmatic, no gene assigned.
- Paroxetine Mi [cytosol] -> Paroxetine Mi [periplasm]. beta-glucuronidase reaction product export Paroxetine Mi, periplasmatic, no gene assigned.
- Paroxetine Mi [extracellular space] <-> Paroxetine Mi [periplasm]. Paroxetine Mi diffusion extracellular to periplasm, no gene assigned.
- pitavastatin-glucuronide [extracellular space] <-> pitavastatin-glucuronide [periplasm]. pitavastatin-glucuronide diffusion extracellular to periplasm, no gene assigned.
- proton [periplasm] + pitavastatin-glucuronide [periplasm] -> proton [cytosol] + pitavastatin-glucuronide [cytosol]. Glucuronate transport in via proton symport pitavastatin-glucuronide, periplasmatic, no gene assigned.
- pitavastatin [cytosol] -> pitavastatin [periplasm]. beta-glucuronidase reaction product export pitavastatin, periplasmatic, no gene assigned.
- pitavastatin [extracellular space] <-> pitavastatin [periplasm]. pitavastatin diffusion extracellular to periplasm, no gene assigned.
- pravastatin glucuronide [extracellular space] <-> pravastatin glucuronide [periplasm]. pravastatin glucuronide diffusion extracellular to periplasm, no gene assigned.
- proton [periplasm] + pravastatin glucuronide [periplasm] -> proton [cytosol] + pravastatin glucuronide [cytosol]. Glucuronate transport in via proton symport pravastatin glucuronide, periplasmatic, no gene assigned.
- pravastatin [cytosol] -> pravastatin [periplasm]. beta-glucuronidase reaction product export pravastatin, periplasmatic, no gene assigned.
- pravastatin [extracellular space] <-> pravastatin [periplasm]. pravastatin diffusion extracellular to periplasm, no gene assigned.
- Pyridoxamine [extracellular space] <-> Pyridoxamine [periplasm]. Pyridoxamine diffusion extracellular to periplasm, no gene assigned.
- ATP [cytosol] + Water [cytosol] + Pyridoxamine [periplasm] -> ADP [cytosol] + proton [cytosol] + hydrogenphosphate [cytosol] + Pyridoxamine [cytosol]. Pyridoxamine transport via ECF transporter, periplasmatic, no gene assigned.
- Pyridoxine [extracellular space] <-> Pyridoxine [periplasm]. Pyridoxine diffusion extracellular to periplasm, no gene assigned.
- ATP [cytosol] + Water [cytosol] + Pyridoxine [periplasm] -> ADP [cytosol] + proton [cytosol] + hydrogenphosphate [cytosol] + Pyridoxine [cytosol]. Pyridoxine transport via ECF transporter, periplasmatic, no gene assigned.
- Pyridoxal [extracellular space] <-> Pyridoxal [periplasm]. Pyridoxal diffusion extracellular to periplasm, no gene assigned.
- ATP [cytosol] + Water [cytosol] + Pyridoxal [periplasm] -> ADP [cytosol] + proton [cytosol] + hydrogenphosphate [cytosol] + Pyridoxal [cytosol]. Pyridoxal transport via ECF transporter, periplasmatic, no gene assigned.
- Ubiquinone-8 [extracellular space] <-> Ubiquinone-8 [periplasm]. Ubiquinone-8 diffusion extracellular to periplasm, no gene assigned.
- Lactam N-Glucuronide Of R406 [extracellular space] <-> Lactam N-Glucuronide Of R406 [periplasm]. Lactam N-Glucuronide Of R406 diffusion extracellular to periplasm, no gene assigned.
- proton [periplasm] + Lactam N-Glucuronide Of R406 [periplasm] -> proton [cytosol] + Lactam N-Glucuronide Of R406 [cytosol]. Glucuronate transport in via proton symport Lactam N-Glucuronide Of R406, periplasmatic, no gene assigned.
- R406 [cytosol] -> R406 [periplasm]. beta-glucuronidase reaction product export R406, periplasmatic, no gene assigned.
- R406 [extracellular space] <-> R406 [periplasm]. R406 diffusion extracellular to periplasm, no gene assigned.
- Glucuronide R529 [extracellular space] <-> Glucuronide R529 [periplasm]. Glucuronide R529 diffusion extracellular to periplasm, no gene assigned.
- proton [periplasm] + Glucuronide R529 [periplasm] -> proton [cytosol] + Glucuronide R529 [cytosol]. Glucuronate transport in via proton symport Glucuronide R529, periplasmatic, no gene assigned.
- R529 [cytosol] -> R529 [periplasm]. beta-glucuronidase reaction product export R529, periplasmatic, no gene assigned.
- R529 [extracellular space] <-> R529 [periplasm]. R529 diffusion extracellular to periplasm, no gene assigned.
- R788 (Fostamatinib) [extracellular space] <-> R788 (Fostamatinib) [periplasm]. R788 (Fostamatinib) diffusion extracellular to periplasm, no gene assigned.
- regorafenib-N-ß-glucuronide [extracellular space] <-> regorafenib-N-ß-glucuronide [periplasm]. regorafenib-N-?î?Ö-glucuronide diffusion extracellular to periplasm, no gene assigned.
- proton [periplasm] + regorafenib-N-ß-glucuronide [periplasm] -> proton [cytosol] + regorafenib-N-ß-glucuronide [cytosol]. Glucuronate transport in via proton symport regorafenib-glucuronide, periplasmatic, no gene assigned.
- Regorafenib [cytosol] -> Regorafenib [periplasm]. beta-glucuronidase reaction product export regorafenib, periplasmatic, no gene assigned.
- Regorafenib [extracellular space] <-> Regorafenib [periplasm]. Regorafenib diffusion extracellular to periplasm, no gene assigned.
- Repaglinide Acyl-Beta-D-Glucuronide [extracellular space] <-> Repaglinide Acyl-Beta-D-Glucuronide [periplasm]. Repaglinide Acyl-Beta-D-Glucuronide diffusion extracellular to periplasm, no gene assigned.
- proton [periplasm] + Repaglinide Acyl-Beta-D-Glucuronide [periplasm] -> proton [cytosol] + Repaglinide Acyl-Beta-D-Glucuronide [cytosol]. Glucuronate transport in via proton symport Repaglinide Acyl-Beta-D-Glucuronide, periplasmatic, no gene assigned.
- Repaglinide [cytosol] -> Repaglinide [periplasm]. beta-glucuronidase reaction product export Repaglinide, periplasmatic, no gene assigned.
- Repaglinide [extracellular space] <-> Repaglinide [periplasm]. Repaglinide diffusion extracellular to periplasm, no gene assigned.
- Riboflavin [extracellular space] <-> Riboflavin [periplasm]. Riboflavin diffusion extracellular to periplasm, no gene assigned.
- proton [periplasm] + Riboflavin [periplasm] <-> proton [cytosol] + Riboflavin [cytosol]. riboflavin transport in via proton symport reversible, periplasmatic, no gene assigned.
- D-ribose [extracellular space] <-> D-ribose [periplasm]. D-ribose diffusion extracellular to periplasm, no gene assigned.
- ATP [cytosol] + Water [cytosol] + D-ribose [periplasm] -> ADP [cytosol] + proton [cytosol] + hydrogenphosphate [cytosol] + D-ribose [cytosol]. D-ribose transport via ABC system, periplasmatic (EC 3.6.3.17), no gene assigned.
- ATP [cytosol] + Water [cytosol] + D-ribose [cytosol] -> ADP [cytosol] + proton [cytosol] + hydrogenphosphate [cytosol] + D-ribose [periplasm]. D-ribose transport out via ABC system, periplasmatic, no gene assigned.
- L-Rhamnose [extracellular space] <-> L-Rhamnose [periplasm]. L-Rhamnose diffusion extracellular to periplasm, no gene assigned.
- proton [periplasm] + L-Rhamnose [periplasm] <-> proton [cytosol] + L-Rhamnose [cytosol]. L-rhamnose transport via proton symport, periplasmatic, no gene assigned.
- SKF 104557 Carbamyl Glucuronide [extracellular space] <-> SKF 104557 Carbamyl Glucuronide [periplasm]. SKF 104557 Carbamyl Glucuronide diffusion extracellular to periplasm, no gene assigned.
- proton [periplasm] + SKF 104557 Carbamyl Glucuronide [periplasm] -> proton [cytosol] + SKF 104557 Carbamyl Glucuronide [cytosol]. Glucuronate transport in via proton symport SKF 104557 Carbamyl Glucuronide, periplasmatic, no gene assigned.
- SKF 104557 (N-Despropyl Ropinirole) [cytosol] -> SKF 104557 (N-Despropyl Ropinirole) [periplasm]. beta-glucuronidase reaction product export SKF 104557  (N-Despropyl Ropinirole), periplasmatic, no gene assigned.
- SKF 104557 (N-Despropyl Ropinirole) [extracellular space] <-> SKF 104557 (N-Despropyl Ropinirole) [periplasm]. SKF 104557  (N-Despropyl Ropinirole) diffusion extracellular to periplasm, no gene assigned.
- SKF 96990 Glucuronide [extracellular space] <-> SKF 96990 Glucuronide [periplasm]. SKF 96990 Glucuronide diffusion extracellular to periplasm, no gene assigned.
- proton [periplasm] + SKF 96990 Glucuronide [periplasm] -> proton [cytosol] + SKF 96990 Glucuronide [cytosol]. Glucuronate transport in via proton symport SKF 96990 Glucuronide, periplasmatic, no gene assigned.
- SKF 96990 [cytosol] -> SKF 96990 [periplasm]. beta-glucuronidase reaction product export SKF 96990, periplasmatic, no gene assigned.
- SKF 96990 [extracellular space] <-> SKF 96990 [periplasm]. SKF 96990 diffusion extracellular to periplasm, no gene assigned.
- SKF 89124 Glucuronide [extracellular space] <-> SKF 89124 Glucuronide [periplasm]. SKF 89124 Glucuronide diffusion extracellular to periplasm, no gene assigned.
- proton [periplasm] + SKF 89124 Glucuronide [periplasm] -> proton [cytosol] + SKF 89124 Glucuronide [cytosol]. Glucuronate transport in via proton symport SKF 89124 Glucuronide, periplasmatic, no gene assigned.
- Hydroxy Ropinirole [cytosol] -> Hydroxy Ropinirole [periplasm]. beta-glucuronidase reaction product export Hydroxy Ropinirole, periplasmatic, no gene assigned.
- Hydroxy Ropinirole [extracellular space] <-> Hydroxy Ropinirole [periplasm]. Hydroxy Ropinirole diffusion extracellular to periplasm, no gene assigned.
- rosuvastatin-glucuronide [extracellular space] <-> rosuvastatin-glucuronide [periplasm]. rosuvastatin-glucuronide diffusion extracellular to periplasm, no gene assigned.
- proton [periplasm] + rosuvastatin-glucuronide [periplasm] -> proton [cytosol] + rosuvastatin-glucuronide [cytosol]. Glucuronate transport in via proton symport rosuvastatin-glucuronide, periplasmatic, no gene assigned.
- rosuvastatin [cytosol] -> rosuvastatin [periplasm]. beta-glucuronidase reaction product export rosuvastatin, periplasmatic, no gene assigned.
- rosuvastatin [extracellular space] <-> rosuvastatin [periplasm]. rosuvastatin diffusion extracellular to periplasm, no gene assigned.
- R-6-Hydroxywarfarin Glucuronate [extracellular space] <-> R-6-Hydroxywarfarin Glucuronate [periplasm]. R-6-Hydroxywarfarin Glucuronate diffusion extracellular to periplasm, no gene assigned.
- R-6-Hydroxywarfarin Glucuronate [periplasm] + proton [periplasm] -> R-6-Hydroxywarfarin Glucuronate [cytosol] + proton [cytosol]. Glucuronate transport in via proton symport R-6-Hydroxywarfarin Glucuronate, periplasmatic, no gene assigned.
- R-6-Hydroxywarfarin [cytosol] -> R-6-Hydroxywarfarin [periplasm]. beta-glucuronidase reaction product export R-6-Hydroxywarfarin, periplasmatic, no gene assigned.
- R-6-Hydroxywarfarin [extracellular space] <-> R-6-Hydroxywarfarin [periplasm]. R-6-Hydroxywarfarin diffusion extracellular to periplasm, no gene assigned.
- R-7-Hydroxy Warfarin Glucuronate [extracellular space] <-> R-7-Hydroxy Warfarin Glucuronate [periplasm]. R-7-Hydroxy Warfarin Glucuronate diffusion extracellular to periplasm, no gene assigned.
- R-7-Hydroxy Warfarin Glucuronate [periplasm] + proton [periplasm] -> R-7-Hydroxy Warfarin Glucuronate [cytosol] + proton [cytosol]. Glucuronate transport in via proton symport R-7-Hydroxy Warfarin Glucuronate, periplasmatic, no gene assigned.
- R-7-Hydroxywarfarin [cytosol] -> R-7-Hydroxywarfarin [periplasm]. beta-glucuronidase reaction product export R-7-Hydroxywarfarin, periplasmatic, no gene assigned.
- R-7-Hydroxywarfarin [extracellular space] <-> R-7-Hydroxywarfarin [periplasm]. R-7-Hydroxywarfarin diffusion extracellular to periplasm, no gene assigned.
- R-8-Hydroxywarfarin Glucuronate [extracellular space] <-> R-8-Hydroxywarfarin Glucuronate [periplasm]. R-8-Hydroxywarfarin Glucuronate diffusion extracellular to periplasm, no gene assigned.
- R-8-Hydroxywarfarin Glucuronate [periplasm] + proton [periplasm] -> R-8-Hydroxywarfarin Glucuronate [cytosol] + proton [cytosol]. Glucuronate transport in via proton symport R-8-Hydroxywarfarin Glucuronate, periplasmatic, no gene assigned.
- R-8-Hydroxywarfarin [cytosol] -> R-8-Hydroxywarfarin [periplasm]. beta-glucuronidase reaction product export R-8-Hydroxywarfarin, periplasmatic, no gene assigned.
- R-8-Hydroxywarfarin [extracellular space] <-> R-8-Hydroxywarfarin [periplasm]. R-8-Hydroxywarfarin diffusion extracellular to periplasm, no gene assigned.
- Salicin [extracellular space] <-> Salicin [periplasm]. Salicin diffusion extracellular to periplasm, no gene assigned.
- Phosphoenolpyruvate [cytosol] + Salicin [periplasm] -> Pyruvate [cytosol] + Salicin 6-phosphate [cytosol]. salicin transport via PEP:Pyr PTS, periplasmatic, no gene assigned.
- D-glucitol [extracellular space] <-> D-glucitol [periplasm]. D-glucitol diffusion extracellular to periplasm, no gene assigned.
- Phosphoenolpyruvate [cytosol] + D-glucitol [periplasm] -> Pyruvate [cytosol] + D-Sorbitol 6-phosphate [cytosol]. D sorbitol transport via PEPPyr PTS, periplasmatic, no gene assigned.
- Sb-611855 (Intermediate Of M3) [cytosol] -> Sb-611855 (Intermediate Of M3) [periplasm]. beta-glucuronidase reaction product export Sb-611855 (Intermediate Of M3), periplasmatic, no gene assigned.
- Sb-611855 (Intermediate Of M3) [extracellular space] <-> Sb-611855 (Intermediate Of M3) [periplasm]. Sb-611855 (Intermediate Of M3) diffusion extracellular to periplasm, no gene assigned.
- Sb_Y (Intermediate Of M4) [cytosol] -> Sb_Y (Intermediate Of M4) [periplasm]. beta-glucuronidase reaction product export Sb_Y (Intermediate Of M4), periplasmatic, no gene assigned.